Murein Recycling in an organism or community that the file does not name
Subsystem of bin_16_metaspades (gzampieri/coco_paper), a genome-scale metabolic model of an organism or community that the file does not name. It holds 19 reactions and 6 genes.
The model file names no subsystems; reactions are grouped by the subsystem or pathway that their identifiers have in BiGG, VMH, KEGG or MetaCyc, so a group may be only a fragment of its pathway.

reaction | equation | compartment | EC | gene rule | PMID
MDDEP4pp: Murein D,D-endopeptidase (murein4px4px4p) (periplasm) | H2O + Three disacharide linked murein units (tetrapeptide crosslinked tetrapeptide (A2pm->D-ala) & tetrapeptide corsslinked tetrapeptide (A2pm->D-ala)) (middle of chain) -> Three disacharide linked murein units (tetrapeptide crosslinked tetrapeptide (A2pm->D-ala), one uncrosslinked tetrapaptide) (middle of chain) | periplasm | - | - | -
MLTGY4pp: Murein lytic transglycosylase (murein4px4p4p) (periplasm) | Three disacharide linked murein units (tetrapeptide crosslinked tetrapeptide (A2pm->D-ala), one uncrosslinked tetrapaptide) (middle of chain) -> N-Acetyl-D-glucosamine(anhydrous)N-Acetylmuramyl-tetrapeptide + Two disacharide linked murein units, tetrapeptide corsslinked tetrapeptide (A2pm->D-ala) (middle of chain) | periplasm | - | bin_16_metaspades__14_1 or bin_16_metaspades__3_21 | -
AGM4Pt2pp: GlcNAc-anhMurNAc tetrapeptide transport in via proton symport (periplasm) | N-Acetyl-D-glucosamine(anhydrous)N-Acetylmuramyl-tetrapeptide [periplasm] + H+ [periplasm] -> N-Acetyl-D-glucosamine(anhydrous)N-Acetylmuramyl-tetrapeptide [cytosol] + H+ [cytosol] | several | - | - | -
AGM4PH: N-Acetyl-D-glucosamine(anhydrous)N-Acetylmuramyl-tetrapeptide beta -1,4-N-acetylglucosaminidase | N-Acetyl-D-glucosamine(anhydrous)N-Acetylmuramyl-tetrapeptide + H2O -> N-Acetyl-D-glucosamine + 1,6-anhydrous-N-Acetylmuramyl-tetrapeptide | cytosol | - | bin_16_metaspades__5_13 | -
ACGAMK: N-acetylglucosamine kinase | N-Acetyl-D-glucosamine + ATP -> N-Acetyl-D-glucosamine 6-phosphate + ADP + H+ | cytosol | 2.7.1.59 | - | -
AM4PCP: Anhydrous-N-Acetylmuramyl-tetrapeptide L,D-carboxypeptidase | 1,6-anhydrous-N-Acetylmuramyl-tetrapeptide + H2O -> D-Alanine + 1,6-anhydrous-N-Acetylmuramyl-tripeptide | cytosol | - | - | -
AM3PA: Anhydrous-N-Acetylmuramyl-tripeptide amidase | 1,6-anhydrous-N-Acetylmuramyl-tripeptide + H2O -> L-alanine-D-glutamate-meso-2,6-diaminoheptanedioate + 1,6-anhydrous-N-Acetylmuramate | cytosol | - | - | -
UM3PL: UDP-N-acetylmuramate:L-alanyl-gamma-D-glutamyl-meso-diaminopimelate ligase | L-alanine-D-glutamate-meso-2,6-diaminoheptanedioate + ATP + UDP-N-acetylmuramate -> ADP + H+ + Phosphate + UDP-N-acetylmuramoyl-L-alanyl-D-gamma-glutamyl-meso-2,6-diaminopimelate | cytosol | - | - | -
ANHMK: 1,6-anhydrous-N-Acetylmuramate kinase | 1,6-anhydrous-N-Acetylmuramate + ATP + H2O -> N-acetylmuramate 6-phosphate + ADP + H+ | cytosol | - | - | -
MDDEP1pp: Murein D,D-endopeptidase (murein4px4p) (periplasm) | H2O + Two disacharide linked murein units, tetrapeptide corsslinked tetrapeptide (A2pm->D-ala) (middle of chain) -> Two linked disacharide tetrapeptide murein units (uncrosslinked, middle of chain) | periplasm | - | - | -
MLTGY1pp: Murein lytic transglycosylase (murein4p4p) (periplasm) | Two linked disacharide tetrapeptide murein units (uncrosslinked, middle of chain) -> 2 N-Acetyl-D-glucosamine(anhydrous)N-Acetylmuramyl-tetrapeptide | periplasm | - | bin_16_metaspades__14_1 or bin_16_metaspades__3_21 | -
MLDEP1pp: Murein L,D-endopeptidase (murein3px3p) (periplasm) | H2O + Two disacharide linked murein units, tripeptide crosslinked tripeptide (A2pm->A2pm) (middle of chain) -> Two linked disacharide tripeptide murein units (uncrosslinked, middle of chain) | periplasm | - | bin_16_metaspades__1_75 or bin_16_metaspades__2_47 or bin_16_metaspades__3_65 | -
MLTGY3pp: Murein lytic transglycosylase (murein3p3p) (periplasm) | Two linked disacharide tripeptide murein units (uncrosslinked, middle of chain) -> 2 N-Acetyl-D-glucosamine(anhydrous)N-Acetylmuramyl-tripeptide | periplasm | - | bin_16_metaspades__14_1 or bin_16_metaspades__3_21 | -
AGM3Pt2pp: GlcNAc-anhMurNAc tripeptide transport in via proton symport (periplasm) | N-Acetyl-D-glucosamine(anhydrous)N-Acetylmuramyl-tripeptide [periplasm] + H+ [periplasm] -> N-Acetyl-D-glucosamine(anhydrous)N-Acetylmuramyl-tripeptide [cytosol] + H+ [cytosol] | several | - | - | -
AGM3PA: N-Acetyl-D-glucosamine(anhydrous)N-Acetylmuramyl-tripeptide amidase | N-Acetyl-D-glucosamine(anhydrous)N-Acetylmuramyl-tripeptide + H2O -> L-alanine-D-glutamate-meso-2,6-diaminoheptanedioate + N-Acetyl-D-glucosamine(anhydrous)N-Acetylmuramic acid | cytosol | - | - | -
AGMH: N-Acetyl-D-glucosamine(anhydrous)N-Acetylmuramyl beta -1,4-N-acetylglucosaminidase | N-Acetyl-D-glucosamine(anhydrous)N-Acetylmuramic acid + H2O -> N-Acetyl-D-glucosamine + 1,6-anhydrous-N-Acetylmuramate | cytosol | - | bin_16_metaspades__5_13 | -
AGM3PH: N-Acetyl-D-glucosamine(anhydrous)N-Acetylmuramyl-tripeptide beta -1,4-N-acetylglucosaminidase | N-Acetyl-D-glucosamine(anhydrous)N-Acetylmuramyl-tripeptide + H2O -> N-Acetyl-D-glucosamine + 1,6-anhydrous-N-Acetylmuramyl-tripeptide | cytosol | - | bin_16_metaspades__5_13 | -
MLDEP2pp: Murein L,D-endopeptidase (murein5px3p) (periplasm) | H2O + Two disacharide linked murein units, pentapeptide corsslinked tripeptide (A2pm->A2pm) (middle of chain) -> Two linked disacharide pentapeptide and tripeptide murein units (uncrosslinked, middle of chain) | periplasm | - | bin_16_metaspades__1_75 or bin_16_metaspades__2_47 or bin_16_metaspades__3_65 | -
MLTGY2pp: Murein lytic transglycosylase (murein4p3p) (periplasm) | Two linked disacharide tetrapeptide and tripeptide murein units (uncrosslinked, middle of chain) -> N-Acetyl-D-glucosamine(anhydrous)N-Acetylmuramyl-tripeptide + N-Acetyl-D-glucosamine(anhydrous)N-Acetylmuramyl-tetrapeptide | periplasm | - | bin_16_metaspades__14_1 or bin_16_metaspades__3_21 | -

Genes: bin_16_metaspades__5_13, bin_16_metaspades__1_75, bin_16_metaspades__2_47, bin_16_metaspades__3_65, bin_16_metaspades__14_1, bin_16_metaspades__3_21